One subsystem of AGORA2 Enterococcus faecalis Fly1, a genome-scale metabolic model of Enterococcus faecalis Fly1, version 2.01: 27 reactions and 30 genes.

reaction | equation | compartment | EC | gene rule | PMID
4-amino-4-deoxychorismate synthase | chorismate + L-glutamine => 4-amino-4-deoxychorismate + L-glutamate | cytosol | 2.6.1.85 | - | -
4-aminobenzoate synthase | 4-amino-4-deoxychorismate => 4-Aminobenzoate + H+ + Pyruvate | cytosol | 4.1.3.38 | WP_002375722.1 | -
dihydropteroate synthase | 2-Amino-4-hydroxy-6-hydroxymethyl-7,8-dihydropteridine + 4-Aminobenzoate => Dihydropteroate + H2O | cytosol | 2.5.1.15 | (WP_025187119.1 or EFKG_RS04280) or WP_002363951.1 | -
dihydrofolate synthase | ATP + Dihydropteroate + L-glutamate => ADP + 7,8-Dihydrofolate + H+ + phosphate | cytosol | 6.3.2.12 | 565649.5.125_11_19.peg | -
dihydrofolate reductase | 7,8-Dihydrofolate + NADP+ <=> Folate + NADPH | cytosol | 1.5.1.3 | WP_002355209.1 or WP_002377406.1 or EFKG_RS14790 | -
Dihydrofolate Reductase | 7,8-Dihydrofolate + H+ + NADPH <=> NADP+ + 5,6,7,8-Tetrahydrofolate | cytosol | 1.5.1.3 | 565649.5.1849_12.peg or 565649.5.363_12.peg | -
5-Formyltetrahydrofolate:L-glutamate N-formiminotransferase | 5-formyltetrahydrofolate(2-) + L-glutamate <=> H+ + N-Formyl-L-glutamate + 5,6,7,8-Tetrahydrofolate | cytosol | - | WP_002375545.1 or EFKG_RS04840 | -
TetrahydrofolateL-glutamate gamma-ligase (ADP-forming) | ATP + L-glutamate + 5,6,7,8-Tetrahydrofolate => ADP + H+ + phosphate + Tetrahydrofolyl-[Glu](2) | cytosol | 6.3.2.17 | 565649.5.125_11_19.peg | -
Formate-Tetrahydrofolate Ligase | ATP + Formate + 5,6,7,8-Tetrahydrofolate => 10-Formyltetrahydrofolate + ADP + phosphate | cytosol | 6.3.2.17 | WP_002365735.1 or EFKG_RS14100 | -
Folylpolyglutamate Synthetase (10Fthf) | 10-Formyltetrahydrofolate + ATP + 4 L-glutamate => 10-formyltetrahydrofolate-[Glu](5) + ADP + 3 H2O + H+ + phosphate | cytosol | 6.3.2.17 | EFKG_RS05695 and EFKG_RS05695 | -
Methenyltetrahydrofolate Cyclohydrolase | H2O + 5,10-Methenyltetrahydrofolate <=> 10-Formyltetrahydrofolate + H+ | cytosol | 3.5.4.9 | (EFKG_RS14100 or WP_002365735.1) or (EFKG_RS08375 and EFKG_RS08375) | -
Glutamate formiminotransferase (EC 2.1.2.5) @ Glutamate formyltransferase | 5-Formiminotetrahydrofolate + L-glutamate <=> N-Formimidoyl-L-glutamate + H+ + 5,6,7,8-Tetrahydrofolate | cytosol | 2.1.2.5 | EFKG_RS04840 or WP_002375545.1 | -
Glycine Cleavage System | Glycine + NAD+ + 5,6,7,8-Tetrahydrofolate => CO2 + 5,10-Methylenetetrahydrofolate + NADH + Ammonium | cytosol | 2.1.2.10 | WP_025187279.1 or EFKG_RS0104020 | -
methylenetetrahydrofolate reductase NADPH2 | 5-Methyltetrahydrofolate + NADP+ <=> 2 H+ + 5,10-Methylenetetrahydrofolate + NADPH | cytosol | 1.5.1.20 | - | -
Methylenetetrahydrofolate Dehydrogenase (NADP) | 5,10-Methylenetetrahydrofolate + NADP+ <=> 5,10-Methenyltetrahydrofolate + NADPH | cytosol | 1.5.1.5 | EFKG_RS08375 and EFKG_RS08375 | -
aminomethyltransferase | 5-formyltetrahydrofolate(2-) + H+ <=> H2O + 5,10-Methenyltetrahydrofolate | cytosol | - | WP_025187279.1 or EFKG_RS0104020 | -
rxn03005 | N2-Formyl-N1-(5-phospho-D-ribosyl)glycinamide + 2 H+ + 5,6,7,8-Tetrahydrofolate <=> N1-(5-Phospho-D-ribosyl)glycinamide + H2O + 5,10-Methenyltetrahydrofolate | cytosol | - | EFKG_RS0104020 or WP_025187279.1 | -
dihydropteroate synthase | 2-Amino-4-hydroxy-6-hydroxymethyl-7,8-dihydropteridine diphosphate + 4-Aminobenzoate => Dihydropteroate + Diphosphate | cytosol | 2.5.1.15 | 565649.5.168.peg | -
alkaline phosphatase (Dihydroneopterin) | 7,8-dihydroneopterin 3-triphosphate(4-) + 3 H2O => Dihydroneopterin + 2 H+ + 3 phosphate | cytosol | 3.1.3.1 | WP_002375692.1 or EFKG_RS05565 or WP_002377189.1 | -
dihydroneopterin aldolase | Dihydroneopterin => 2-Amino-4-hydroxy-6-hydroxymethyl-7,8-dihydropteridine + glycolaldehyde | cytosol | 4.1.2.25 | 565649.5.164_7.peg | -
2-amino-4-hydroxy-6-hydroxymethyldihydropteridine diphosphokinase | 2-Amino-4-hydroxy-6-hydroxymethyl-7,8-dihydropteridine + ATP => 2-Amino-4-hydroxy-6-hydroxymethyl-7,8-dihydropteridine diphosphate + AMP + H+ | cytosol | 2.7.6.3 | 565649.5.165.peg | -
Meso-diaminopimelate D-dehydrogenase | meso-2,6-Diaminoheptanedioate + H2O + NADP+ <=> H+ + L-2-Amino-6-oxopimelate + NADPH + Ammonium | cytosol | 1.4.1.16 | 565649.5.1921.peg | -
5-Formethyltetrahydrofolate Cyclo-Ligase | 5-formyltetrahydrofolate(2-) + ATP => ADP + 5,10-Methenyltetrahydrofolate + phosphate | cytosol | 6.3.3.2 | EFKG_RS10170 or WP_002376461.1 | -
GTP 7, 8-8, 9-Dihydrolase | GTP + H2O => Formamidopyrimidine nucleoside triphosphate | cytosol | 3.5.4.16 | EFKG_RS04270 or (EFKG_RS16525 or WP_025187333.1) | -
Formamidopyrimidine Nucleoside Triphosphate 7, 8-8, 9-Dihydrolase | Formamidopyrimidine nucleoside triphosphate + H2O => 2,5-Diaminopyrimidine nucleoside triphosphate + Formate + H+ | cytosol | 3.5.4.16 | EFKG_RS04270 or (EFKG_RS16525 or WP_025187333.1) | -
GTP 7, 8-8, 9-Dihydrolase | 2,5-Diaminopyrimidine nucleoside triphosphate => 2,5-Diamino-6-(5-triphosphoryl-3,4-trihydroxy-2-oxopentyl)- amino-4-oxopyrimidine | cytosol | 3.5.4.16 | EFKG_RS04270 or (EFKG_RS16525 or WP_025187333.1) | -
2-Amino-4-Hydroxy-6- (Erythro-1, 2, 3-Trihydroxypropyl) Dihydropteridine Triphosphate 7, 8-8, 9-Dihydrolase | 7,8-dihydroneopterin 3-triphosphate(4-) + H2O => 2,5-Diamino-6-(5-triphosphoryl-3,4-trihydroxy-2-oxopentyl)- amino-4-oxopyrimidine | cytosol | 3.5.4.16 | EFKG_RS04270 or (EFKG_RS16525 or WP_025187333.1) | -

Genes: WP_002375545.1, EFKG_RS04840, WP_002375722.1, WP_002375692.1, EFKG_RS05565, WP_002377189.1, 565649.5.1921.peg, WP_002355209.1, WP_002377406.1, EFKG_RS14790, 565649.5.1849_12.peg, 565649.5.363_12.peg, 565649.5.125_11_19.peg, 565649.5.164_7.peg, WP_025187119.1, EFKG_RS04280, WP_002363951.1, 565649.5.168.peg, WP_025187279.1, EFKG_RS0104020, EFKG_RS05695, EFKG_RS10170, WP_002376461.1, WP_002365735.1, EFKG_RS14100, 565649.5.165.peg, EFKG_RS08375, EFKG_RS04270, EFKG_RS16525, WP_025187333.1

Subsystem: Folate metabolism